One subsystem of output_pathwaytools_IAI1 (PaulineGHG/aucomana), a genome-scale metabolic model of an organism or community that the file does not name: 8 reactions and 6 genes.

1. 3-oxoacyl-[acyl-carrier-protein] synthase I
   a (5Z)-dodec-5-enoyl-[acp] + a malonyl-[acp] + H+ -> a (7Z)-3-oxotetradec-7-enoyl-[acp] + a soluble [acyl-carrier protein] + CO2  (cytosol)
   Genes: (ECIAI1_1126) or (ECIAI1_2400) or (ECIAI1_1130)

2. 3-oxoacyl-[acyl-carrier-protein] reductase
   a (7Z)-3-oxotetradec-7-enoyl-[acp] + NADPH + H+ -> a (3R,7Z)-3-hydroxytetradec-7-enoyl-[acp] + NADP+  (cytosol)
   Genes: ECIAI1_1128

3. beta-hydroxydecanoyl thioester dehydrase
   a (3R,7Z)-3-hydroxytetradec-7-enoyl-[acp] -> a (2E,7Z)-tetradeca-2,7-dienoyl-[acp] + H2O  (cytosol)
   Genes: ECIAI1_0995

4. enoyl-[acyl-carrier-protein] reductase, NADH-dependent
   a (2E,7Z)-tetradeca-2,7-dienoyl-[acp] + NADH + H+ -> a (7Z)-tetradec-7-enoyl-[acp] + NAD+  (cytosol)
   Genes: ECIAI1_1313

5. 3-oxoacyl-[acyl-carrier-protein] synthase I
   a (7Z)-tetradec-7-enoyl-[acp] + a malonyl-[acp] + H+ -> a (9Z)-3-oxohexadec-9-enoyl-[acp] + a soluble [acyl-carrier protein] + CO2  (cytosol)
   Genes: (ECIAI1_1126) or (ECIAI1_2400) or (ECIAI1_1130)

6. 3-oxoacyl-[acyl-carrier-protein] reductase
   a (9Z)-3-oxohexadec-9-enoyl-[acp] + NADPH + H+ -> a (3R,9Z)-3-hydroxyhexadec-9-enoyl-[acp] + NADP+  (cytosol)
   Genes: ECIAI1_1128

7. beta-hydroxydecanoyl thioester dehydrase
   a (3R,9Z)-3-hydroxyhexadec-9-enoyl-[acp] -> a (2E,9Z)-hexadeca-2,9-dienoyl-[acp] + H2O  (cytosol)
   Genes: ECIAI1_0995

8. enoyl-[acyl-carrier-protein] reductase, NADH-dependent
   a (2E,9Z)-hexadeca-2,9-dienoyl-[acp] + NADH + H+ -> a palmitoleoyl-[acp] + NAD+  (cytosol)
   Genes: ECIAI1_1313

Subsystem: palmitoleate biosynthesis I (from (5Z)-dodec-5-enoate)